Transport in Homo sapiens (part 85 of 100)
Subsystem of ecModel (SysBioChalmers/EnzymeConstrained_humanModels), a genome-scale metabolic model of Homo sapiens. It holds 21240 reactions and 2308 genes.
The model file names no subsystems; reactions are grouped by the subsystem or pathway that their identifiers have in BiGG, VMH, KEGG or MetaCyc, so a group may be only a fragment of its pathway.

- 0.00957854 prot_O14975 [extracellular] + pmet_HMR_2957_REV [endoplasmic reticulum] => AMP [endoplasmic reticulum] + PPi [endoplasmic reticulum] + stearoyl-CoA [endoplasmic reticulum]. (reversible) (No6), encoded by SLC27A2.
- 0.00957854 prot_P33121 [extracellular] + pmet_HMR_2957_REV [endoplasmic reticulum] => AMP [endoplasmic reticulum] + PPi [endoplasmic reticulum] + stearoyl-CoA [endoplasmic reticulum]. (reversible) (No7), encoded by ACSL1.
- 0.00957854 prot_Q9UKU0 [extracellular] + pmet_HMR_2957_REV [endoplasmic reticulum] => AMP [endoplasmic reticulum] + PPi [endoplasmic reticulum] + stearoyl-CoA [endoplasmic reticulum]. (reversible) (No8), encoded by ACSL6.
- 8.41751e-07 prot_Q8N9L9 [extracellular] + pmet_HMR_2957_REV [endoplasmic reticulum] => AMP [endoplasmic reticulum] + PPi [endoplasmic reticulum] + stearoyl-CoA [endoplasmic reticulum]. (reversible) (No9), encoded by ACOT4.
- 0.00957854 prot_Q9ULC5 [extracellular] + pmet_HMR_2957_REV [endoplasmic reticulum] => AMP [endoplasmic reticulum] + PPi [endoplasmic reticulum] + stearoyl-CoA [endoplasmic reticulum]. (reversible) (No10), encoded by ACSL5.
- 0.00957854 prot_O60488 [extracellular] + pmet_HMR_2961_REV [endoplasmic reticulum] => (9E)-octadecenoyl-CoA [endoplasmic reticulum] + AMP [endoplasmic reticulum] + PPi [endoplasmic reticulum]. (reversible) (No1), encoded by ACSL4.
- 0.00957854 prot_Q96GR2 [extracellular] + pmet_HMR_2961_REV [endoplasmic reticulum] => (9E)-octadecenoyl-CoA [endoplasmic reticulum] + AMP [endoplasmic reticulum] + PPi [endoplasmic reticulum]. (reversible) (No2), encoded by ACSBG1.
- 0.00957854 prot_O95573 [extracellular] + pmet_HMR_2961_REV [endoplasmic reticulum] => (9E)-octadecenoyl-CoA [endoplasmic reticulum] + AMP [endoplasmic reticulum] + PPi [endoplasmic reticulum]. (reversible) (No3), encoded by ACSL3.
- 0.00957854 prot_Q5FVE4 [extracellular] + pmet_HMR_2961_REV [endoplasmic reticulum] => (9E)-octadecenoyl-CoA [endoplasmic reticulum] + AMP [endoplasmic reticulum] + PPi [endoplasmic reticulum]. (reversible) (No4), encoded by ACSBG2.
- 0.00957854 prot_O14975 [extracellular] + pmet_HMR_2961_REV [endoplasmic reticulum] => (9E)-octadecenoyl-CoA [endoplasmic reticulum] + AMP [endoplasmic reticulum] + PPi [endoplasmic reticulum]. (reversible) (No5), encoded by SLC27A2.
- 0.00957854 prot_P33121 [extracellular] + pmet_HMR_2961_REV [endoplasmic reticulum] => (9E)-octadecenoyl-CoA [endoplasmic reticulum] + AMP [endoplasmic reticulum] + PPi [endoplasmic reticulum]. (reversible) (No6), encoded by ACSL1.
- 0.00957854 prot_Q9UKU0 [extracellular] + pmet_HMR_2961_REV [endoplasmic reticulum] => (9E)-octadecenoyl-CoA [endoplasmic reticulum] + AMP [endoplasmic reticulum] + PPi [endoplasmic reticulum]. (reversible) (No7), encoded by ACSL6.
- 0.00957854 prot_Q9ULC5 [extracellular] + pmet_HMR_2961_REV [endoplasmic reticulum] => (9E)-octadecenoyl-CoA [endoplasmic reticulum] + AMP [endoplasmic reticulum] + PPi [endoplasmic reticulum]. (reversible) (No8), encoded by ACSL5.
- 0.000231481 prot_O60488 [extracellular] + pmet_HMR_2962_REV [endoplasmic reticulum] => (13Z)-octadecenoic acid [endoplasmic reticulum] + ATP [endoplasmic reticulum] + CoA [endoplasmic reticulum]. (reversible) (No1), encoded by ACSL4.
- 0.000231481 prot_Q96GR2 [extracellular] + pmet_HMR_2962_REV [endoplasmic reticulum] => (13Z)-octadecenoic acid [endoplasmic reticulum] + ATP [endoplasmic reticulum] + CoA [endoplasmic reticulum]. (reversible) (No2), encoded by ACSBG1.
- 0.000231481 prot_O95573 [extracellular] + pmet_HMR_2962_REV [endoplasmic reticulum] => (13Z)-octadecenoic acid [endoplasmic reticulum] + ATP [endoplasmic reticulum] + CoA [endoplasmic reticulum]. (reversible) (No3), encoded by ACSL3.
- 0.000231481 prot_Q5FVE4 [extracellular] + pmet_HMR_2962_REV [endoplasmic reticulum] => (13Z)-octadecenoic acid [endoplasmic reticulum] + ATP [endoplasmic reticulum] + CoA [endoplasmic reticulum]. (reversible) (No4), encoded by ACSBG2.
- 0.000231481 prot_O14975 [extracellular] + pmet_HMR_2962_REV [endoplasmic reticulum] => (13Z)-octadecenoic acid [endoplasmic reticulum] + ATP [endoplasmic reticulum] + CoA [endoplasmic reticulum]. (reversible) (No5), encoded by SLC27A2.
- 0.000231481 prot_P33121 [extracellular] + pmet_HMR_2962_REV [endoplasmic reticulum] => (13Z)-octadecenoic acid [endoplasmic reticulum] + ATP [endoplasmic reticulum] + CoA [endoplasmic reticulum]. (reversible) (No6), encoded by ACSL1.
- 0.000231481 prot_Q9UKU0 [extracellular] + pmet_HMR_2962_REV [endoplasmic reticulum] => (13Z)-octadecenoic acid [endoplasmic reticulum] + ATP [endoplasmic reticulum] + CoA [endoplasmic reticulum]. (reversible) (No7), encoded by ACSL6.
- 0.000231481 prot_Q9ULC5 [extracellular] + pmet_HMR_2962_REV [endoplasmic reticulum] => (13Z)-octadecenoic acid [endoplasmic reticulum] + ATP [endoplasmic reticulum] + CoA [endoplasmic reticulum]. (reversible) (No8), encoded by ACSL5.
- 0.00957854 prot_O60488 [extracellular] + pmet_HMR_2963_REV [endoplasmic reticulum] => AMP [endoplasmic reticulum] + cis-vaccenoyl-CoA [endoplasmic reticulum] + PPi [endoplasmic reticulum]. (reversible) (No1), encoded by ACSL4.
- 0.00957854 prot_Q96GR2 [extracellular] + pmet_HMR_2963_REV [endoplasmic reticulum] => AMP [endoplasmic reticulum] + cis-vaccenoyl-CoA [endoplasmic reticulum] + PPi [endoplasmic reticulum]. (reversible) (No2), encoded by ACSBG1.
- 0.00957854 prot_O95573 [extracellular] + pmet_HMR_2963_REV [endoplasmic reticulum] => AMP [endoplasmic reticulum] + cis-vaccenoyl-CoA [endoplasmic reticulum] + PPi [endoplasmic reticulum]. (reversible) (No3), encoded by ACSL3.
- 0.00957854 prot_Q5FVE4 [extracellular] + pmet_HMR_2963_REV [endoplasmic reticulum] => AMP [endoplasmic reticulum] + cis-vaccenoyl-CoA [endoplasmic reticulum] + PPi [endoplasmic reticulum]. (reversible) (No4), encoded by ACSBG2.
- 0.00957854 prot_O14975 [extracellular] + pmet_HMR_2963_REV [endoplasmic reticulum] => AMP [endoplasmic reticulum] + cis-vaccenoyl-CoA [endoplasmic reticulum] + PPi [endoplasmic reticulum]. (reversible) (No5), encoded by SLC27A2.
- 0.00957854 prot_P33121 [extracellular] + pmet_HMR_2963_REV [endoplasmic reticulum] => AMP [endoplasmic reticulum] + cis-vaccenoyl-CoA [endoplasmic reticulum] + PPi [endoplasmic reticulum]. (reversible) (No6), encoded by ACSL1.
- 0.00957854 prot_Q9UKU0 [extracellular] + pmet_HMR_2963_REV [endoplasmic reticulum] => AMP [endoplasmic reticulum] + cis-vaccenoyl-CoA [endoplasmic reticulum] + PPi [endoplasmic reticulum]. (reversible) (No7), encoded by ACSL6.
- 0.00957854 prot_Q9ULC5 [extracellular] + pmet_HMR_2963_REV [endoplasmic reticulum] => AMP [endoplasmic reticulum] + cis-vaccenoyl-CoA [endoplasmic reticulum] + PPi [endoplasmic reticulum]. (reversible) (No8), encoded by ACSL5.
- 0.000231481 prot_O60488 [extracellular] + pmet_HMR_2964_REV [endoplasmic reticulum] => (6Z,9Z)-octadecadienoic acid [endoplasmic reticulum] + ATP [endoplasmic reticulum] + CoA [endoplasmic reticulum]. (reversible) (No1), encoded by ACSL4.
- 0.000231481 prot_Q96GR2 [extracellular] + pmet_HMR_2964_REV [endoplasmic reticulum] => (6Z,9Z)-octadecadienoic acid [endoplasmic reticulum] + ATP [endoplasmic reticulum] + CoA [endoplasmic reticulum]. (reversible) (No2), encoded by ACSBG1.
- 0.000231481 prot_O95573 [extracellular] + pmet_HMR_2964_REV [endoplasmic reticulum] => (6Z,9Z)-octadecadienoic acid [endoplasmic reticulum] + ATP [endoplasmic reticulum] + CoA [endoplasmic reticulum]. (reversible) (No3), encoded by ACSL3.
- 0.000231481 prot_Q5FVE4 [extracellular] + pmet_HMR_2964_REV [endoplasmic reticulum] => (6Z,9Z)-octadecadienoic acid [endoplasmic reticulum] + ATP [endoplasmic reticulum] + CoA [endoplasmic reticulum]. (reversible) (No4), encoded by ACSBG2.
- 0.000231481 prot_O14975 [extracellular] + pmet_HMR_2964_REV [endoplasmic reticulum] => (6Z,9Z)-octadecadienoic acid [endoplasmic reticulum] + ATP [endoplasmic reticulum] + CoA [endoplasmic reticulum]. (reversible) (No5), encoded by SLC27A2.
- 0.000231481 prot_P33121 [extracellular] + pmet_HMR_2964_REV [endoplasmic reticulum] => (6Z,9Z)-octadecadienoic acid [endoplasmic reticulum] + ATP [endoplasmic reticulum] + CoA [endoplasmic reticulum]. (reversible) (No6), encoded by ACSL1.
- 0.000231481 prot_Q9UKU0 [extracellular] + pmet_HMR_2964_REV [endoplasmic reticulum] => (6Z,9Z)-octadecadienoic acid [endoplasmic reticulum] + ATP [endoplasmic reticulum] + CoA [endoplasmic reticulum]. (reversible) (No7), encoded by ACSL6.
- 0.000231481 prot_Q9ULC5 [extracellular] + pmet_HMR_2964_REV [endoplasmic reticulum] => (6Z,9Z)-octadecadienoic acid [endoplasmic reticulum] + ATP [endoplasmic reticulum] + CoA [endoplasmic reticulum]. (reversible) (No8), encoded by ACSL5.
- 0.00957854 prot_O60488 [extracellular] + pmet_HMR_2965_REV [endoplasmic reticulum] => AMP [endoplasmic reticulum] + nonadecanoyl-CoA [endoplasmic reticulum] + PPi [endoplasmic reticulum]. (reversible) (No1), encoded by ACSL4.
- 0.00957854 prot_Q96GR2 [extracellular] + pmet_HMR_2965_REV [endoplasmic reticulum] => AMP [endoplasmic reticulum] + nonadecanoyl-CoA [endoplasmic reticulum] + PPi [endoplasmic reticulum]. (reversible) (No2), encoded by ACSBG1.
- 0.00957854 prot_O95573 [extracellular] + pmet_HMR_2965_REV [endoplasmic reticulum] => AMP [endoplasmic reticulum] + nonadecanoyl-CoA [endoplasmic reticulum] + PPi [endoplasmic reticulum]. (reversible) (No3), encoded by ACSL3.
- 0.00957854 prot_Q5FVE4 [extracellular] + pmet_HMR_2965_REV [endoplasmic reticulum] => AMP [endoplasmic reticulum] + nonadecanoyl-CoA [endoplasmic reticulum] + PPi [endoplasmic reticulum]. (reversible) (No4), encoded by ACSBG2.
- 0.00957854 prot_O14975 [extracellular] + pmet_HMR_2965_REV [endoplasmic reticulum] => AMP [endoplasmic reticulum] + nonadecanoyl-CoA [endoplasmic reticulum] + PPi [endoplasmic reticulum]. (reversible) (No5), encoded by SLC27A2.
- 0.00957854 prot_P33121 [extracellular] + pmet_HMR_2965_REV [endoplasmic reticulum] => AMP [endoplasmic reticulum] + nonadecanoyl-CoA [endoplasmic reticulum] + PPi [endoplasmic reticulum]. (reversible) (No6), encoded by ACSL1.
- 0.00957854 prot_Q9UKU0 [extracellular] + pmet_HMR_2965_REV [endoplasmic reticulum] => AMP [endoplasmic reticulum] + nonadecanoyl-CoA [endoplasmic reticulum] + PPi [endoplasmic reticulum]. (reversible) (No7), encoded by ACSL6.
- 0.00957854 prot_Q9ULC5 [extracellular] + pmet_HMR_2965_REV [endoplasmic reticulum] => AMP [endoplasmic reticulum] + nonadecanoyl-CoA [endoplasmic reticulum] + PPi [endoplasmic reticulum]. (reversible) (No8), encoded by ACSL5.
- 0.00957854 prot_O60488 [extracellular] + pmet_HMR_2966_REV [endoplasmic reticulum] => AMP [endoplasmic reticulum] + eicosanoyl-CoA [endoplasmic reticulum] + PPi [endoplasmic reticulum]. (reversible) (No1), encoded by ACSL4.
- 0.00957854 prot_Q96GR2 [extracellular] + pmet_HMR_2966_REV [endoplasmic reticulum] => AMP [endoplasmic reticulum] + eicosanoyl-CoA [endoplasmic reticulum] + PPi [endoplasmic reticulum]. (reversible) (No2), encoded by ACSBG1.
- 0.00957854 prot_O95573 [extracellular] + pmet_HMR_2966_REV [endoplasmic reticulum] => AMP [endoplasmic reticulum] + eicosanoyl-CoA [endoplasmic reticulum] + PPi [endoplasmic reticulum]. (reversible) (No3), encoded by ACSL3.
- 0.00957854 prot_Q5FVE4 [extracellular] + pmet_HMR_2966_REV [endoplasmic reticulum] => AMP [endoplasmic reticulum] + eicosanoyl-CoA [endoplasmic reticulum] + PPi [endoplasmic reticulum]. (reversible) (No4), encoded by ACSBG2.
- 0.00957854 prot_O14975 [extracellular] + pmet_HMR_2966_REV [endoplasmic reticulum] => AMP [endoplasmic reticulum] + eicosanoyl-CoA [endoplasmic reticulum] + PPi [endoplasmic reticulum]. (reversible) (No5), encoded by SLC27A2.
- 0.00957854 prot_P33121 [extracellular] + pmet_HMR_2966_REV [endoplasmic reticulum] => AMP [endoplasmic reticulum] + eicosanoyl-CoA [endoplasmic reticulum] + PPi [endoplasmic reticulum]. (reversible) (No6), encoded by ACSL1.
- 0.00957854 prot_Q9UKU0 [extracellular] + pmet_HMR_2966_REV [endoplasmic reticulum] => AMP [endoplasmic reticulum] + eicosanoyl-CoA [endoplasmic reticulum] + PPi [endoplasmic reticulum]. (reversible) (No7), encoded by ACSL6.
- 0.00957854 prot_Q9ULC5 [extracellular] + pmet_HMR_2966_REV [endoplasmic reticulum] => AMP [endoplasmic reticulum] + eicosanoyl-CoA [endoplasmic reticulum] + PPi [endoplasmic reticulum]. (reversible) (No8), encoded by ACSL5.
- 0.00957854 prot_O60488 [extracellular] + pmet_HMR_2967_REV [endoplasmic reticulum] => (11Z)-eicosenoyl-CoA [endoplasmic reticulum] + AMP [endoplasmic reticulum] + PPi [endoplasmic reticulum]. (reversible) (No1), encoded by ACSL4.
- 0.00957854 prot_Q96GR2 [extracellular] + pmet_HMR_2967_REV [endoplasmic reticulum] => (11Z)-eicosenoyl-CoA [endoplasmic reticulum] + AMP [endoplasmic reticulum] + PPi [endoplasmic reticulum]. (reversible) (No2), encoded by ACSBG1.
- 0.00957854 prot_O95573 [extracellular] + pmet_HMR_2967_REV [endoplasmic reticulum] => (11Z)-eicosenoyl-CoA [endoplasmic reticulum] + AMP [endoplasmic reticulum] + PPi [endoplasmic reticulum]. (reversible) (No3), encoded by ACSL3.
- 0.00957854 prot_Q5FVE4 [extracellular] + pmet_HMR_2967_REV [endoplasmic reticulum] => (11Z)-eicosenoyl-CoA [endoplasmic reticulum] + AMP [endoplasmic reticulum] + PPi [endoplasmic reticulum]. (reversible) (No4), encoded by ACSBG2.
- 0.00957854 prot_O14975 [extracellular] + pmet_HMR_2967_REV [endoplasmic reticulum] => (11Z)-eicosenoyl-CoA [endoplasmic reticulum] + AMP [endoplasmic reticulum] + PPi [endoplasmic reticulum]. (reversible) (No5), encoded by SLC27A2.
- 0.00957854 prot_P33121 [extracellular] + pmet_HMR_2967_REV [endoplasmic reticulum] => (11Z)-eicosenoyl-CoA [endoplasmic reticulum] + AMP [endoplasmic reticulum] + PPi [endoplasmic reticulum]. (reversible) (No6), encoded by ACSL1.
- 0.00957854 prot_Q9UKU0 [extracellular] + pmet_HMR_2967_REV [endoplasmic reticulum] => (11Z)-eicosenoyl-CoA [endoplasmic reticulum] + AMP [endoplasmic reticulum] + PPi [endoplasmic reticulum]. (reversible) (No7), encoded by ACSL6.
- 0.00957854 prot_Q9ULC5 [extracellular] + pmet_HMR_2967_REV [endoplasmic reticulum] => (11Z)-eicosenoyl-CoA [endoplasmic reticulum] + AMP [endoplasmic reticulum] + PPi [endoplasmic reticulum]. (reversible) (No8), encoded by ACSL5.
- 0.000231481 prot_O60488 [extracellular] + pmet_HMR_2968_REV [endoplasmic reticulum] => (13Z)-eicosenoic acid [endoplasmic reticulum] + ATP [endoplasmic reticulum] + CoA [endoplasmic reticulum]. (reversible) (No1), encoded by ACSL4.
- 0.000231481 prot_Q96GR2 [extracellular] + pmet_HMR_2968_REV [endoplasmic reticulum] => (13Z)-eicosenoic acid [endoplasmic reticulum] + ATP [endoplasmic reticulum] + CoA [endoplasmic reticulum]. (reversible) (No2), encoded by ACSBG1.
- 0.000231481 prot_O95573 [extracellular] + pmet_HMR_2968_REV [endoplasmic reticulum] => (13Z)-eicosenoic acid [endoplasmic reticulum] + ATP [endoplasmic reticulum] + CoA [endoplasmic reticulum]. (reversible) (No3), encoded by ACSL3.
- 0.000231481 prot_Q5FVE4 [extracellular] + pmet_HMR_2968_REV [endoplasmic reticulum] => (13Z)-eicosenoic acid [endoplasmic reticulum] + ATP [endoplasmic reticulum] + CoA [endoplasmic reticulum]. (reversible) (No4), encoded by ACSBG2.
- 0.000231481 prot_O14975 [extracellular] + pmet_HMR_2968_REV [endoplasmic reticulum] => (13Z)-eicosenoic acid [endoplasmic reticulum] + ATP [endoplasmic reticulum] + CoA [endoplasmic reticulum]. (reversible) (No5), encoded by SLC27A2.
- 0.000231481 prot_P33121 [extracellular] + pmet_HMR_2968_REV [endoplasmic reticulum] => (13Z)-eicosenoic acid [endoplasmic reticulum] + ATP [endoplasmic reticulum] + CoA [endoplasmic reticulum]. (reversible) (No6), encoded by ACSL1.
- 0.000231481 prot_Q9UKU0 [extracellular] + pmet_HMR_2968_REV [endoplasmic reticulum] => (13Z)-eicosenoic acid [endoplasmic reticulum] + ATP [endoplasmic reticulum] + CoA [endoplasmic reticulum]. (reversible) (No7), encoded by ACSL6.
- 0.000231481 prot_Q9ULC5 [extracellular] + pmet_HMR_2968_REV [endoplasmic reticulum] => (13Z)-eicosenoic acid [endoplasmic reticulum] + ATP [endoplasmic reticulum] + CoA [endoplasmic reticulum]. (reversible) (No8), encoded by ACSL5.
- 0.000231481 prot_O60488 [extracellular] + pmet_HMR_2969_REV [endoplasmic reticulum] => 9-eicosenoic acid [endoplasmic reticulum] + ATP [endoplasmic reticulum] + CoA [endoplasmic reticulum]. (reversible) (No1), encoded by ACSL4.
- 0.000231481 prot_Q96GR2 [extracellular] + pmet_HMR_2969_REV [endoplasmic reticulum] => 9-eicosenoic acid [endoplasmic reticulum] + ATP [endoplasmic reticulum] + CoA [endoplasmic reticulum]. (reversible) (No2), encoded by ACSBG1.
- 0.000231481 prot_O95573 [extracellular] + pmet_HMR_2969_REV [endoplasmic reticulum] => 9-eicosenoic acid [endoplasmic reticulum] + ATP [endoplasmic reticulum] + CoA [endoplasmic reticulum]. (reversible) (No3), encoded by ACSL3.
- 0.000231481 prot_Q5FVE4 [extracellular] + pmet_HMR_2969_REV [endoplasmic reticulum] => 9-eicosenoic acid [endoplasmic reticulum] + ATP [endoplasmic reticulum] + CoA [endoplasmic reticulum]. (reversible) (No4), encoded by ACSBG2.
- 0.000231481 prot_O14975 [extracellular] + pmet_HMR_2969_REV [endoplasmic reticulum] => 9-eicosenoic acid [endoplasmic reticulum] + ATP [endoplasmic reticulum] + CoA [endoplasmic reticulum]. (reversible) (No5), encoded by SLC27A2.
- 0.000231481 prot_P33121 [extracellular] + pmet_HMR_2969_REV [endoplasmic reticulum] => 9-eicosenoic acid [endoplasmic reticulum] + ATP [endoplasmic reticulum] + CoA [endoplasmic reticulum]. (reversible) (No6), encoded by ACSL1.
- 0.000231481 prot_Q9UKU0 [extracellular] + pmet_HMR_2969_REV [endoplasmic reticulum] => 9-eicosenoic acid [endoplasmic reticulum] + ATP [endoplasmic reticulum] + CoA [endoplasmic reticulum]. (reversible) (No7), encoded by ACSL6.
- 0.000231481 prot_Q9ULC5 [extracellular] + pmet_HMR_2969_REV [endoplasmic reticulum] => 9-eicosenoic acid [endoplasmic reticulum] + ATP [endoplasmic reticulum] + CoA [endoplasmic reticulum]. (reversible) (No8), encoded by ACSL5.
- 0.00957854 prot_O60488 [extracellular] + pmet_HMR_2970_REV [endoplasmic reticulum] => (8Z,11Z)-eicosadienoyl-CoA [endoplasmic reticulum] + AMP [endoplasmic reticulum] + PPi [endoplasmic reticulum]. (reversible) (No1), encoded by ACSL4.
- 0.00957854 prot_Q96GR2 [extracellular] + pmet_HMR_2970_REV [endoplasmic reticulum] => (8Z,11Z)-eicosadienoyl-CoA [endoplasmic reticulum] + AMP [endoplasmic reticulum] + PPi [endoplasmic reticulum]. (reversible) (No2), encoded by ACSBG1.
- 0.00957854 prot_O95573 [extracellular] + pmet_HMR_2970_REV [endoplasmic reticulum] => (8Z,11Z)-eicosadienoyl-CoA [endoplasmic reticulum] + AMP [endoplasmic reticulum] + PPi [endoplasmic reticulum]. (reversible) (No3), encoded by ACSL3.
- 0.00957854 prot_Q5FVE4 [extracellular] + pmet_HMR_2970_REV [endoplasmic reticulum] => (8Z,11Z)-eicosadienoyl-CoA [endoplasmic reticulum] + AMP [endoplasmic reticulum] + PPi [endoplasmic reticulum]. (reversible) (No4), encoded by ACSBG2.
- 0.00957854 prot_O14975 [extracellular] + pmet_HMR_2970_REV [endoplasmic reticulum] => (8Z,11Z)-eicosadienoyl-CoA [endoplasmic reticulum] + AMP [endoplasmic reticulum] + PPi [endoplasmic reticulum]. (reversible) (No5), encoded by SLC27A2.
- 0.00957854 prot_P33121 [extracellular] + pmet_HMR_2970_REV [endoplasmic reticulum] => (8Z,11Z)-eicosadienoyl-CoA [endoplasmic reticulum] + AMP [endoplasmic reticulum] + PPi [endoplasmic reticulum]. (reversible) (No6), encoded by ACSL1.
- 0.00957854 prot_Q9UKU0 [extracellular] + pmet_HMR_2970_REV [endoplasmic reticulum] => (8Z,11Z)-eicosadienoyl-CoA [endoplasmic reticulum] + AMP [endoplasmic reticulum] + PPi [endoplasmic reticulum]. (reversible) (No7), encoded by ACSL6.
- 0.00957854 prot_Q9ULC5 [extracellular] + pmet_HMR_2970_REV [endoplasmic reticulum] => (8Z,11Z)-eicosadienoyl-CoA [endoplasmic reticulum] + AMP [endoplasmic reticulum] + PPi [endoplasmic reticulum]. (reversible) (No8), encoded by ACSL5.
- 0.00957854 prot_O60488 [extracellular] + pmet_HMR_2971_REV [endoplasmic reticulum] => (5Z,8Z,11Z)-eicosatrienoyl-CoA [endoplasmic reticulum] + AMP [endoplasmic reticulum] + PPi [endoplasmic reticulum]. (reversible) (No1), encoded by ACSL4.
- 0.00957854 prot_Q96GR2 [extracellular] + pmet_HMR_2971_REV [endoplasmic reticulum] => (5Z,8Z,11Z)-eicosatrienoyl-CoA [endoplasmic reticulum] + AMP [endoplasmic reticulum] + PPi [endoplasmic reticulum]. (reversible) (No2), encoded by ACSBG1.
- 0.00957854 prot_O95573 [extracellular] + pmet_HMR_2971_REV [endoplasmic reticulum] => (5Z,8Z,11Z)-eicosatrienoyl-CoA [endoplasmic reticulum] + AMP [endoplasmic reticulum] + PPi [endoplasmic reticulum]. (reversible) (No3), encoded by ACSL3.
- 0.00957854 prot_Q5FVE4 [extracellular] + pmet_HMR_2971_REV [endoplasmic reticulum] => (5Z,8Z,11Z)-eicosatrienoyl-CoA [endoplasmic reticulum] + AMP [endoplasmic reticulum] + PPi [endoplasmic reticulum]. (reversible) (No4), encoded by ACSBG2.
- 0.00957854 prot_O14975 [extracellular] + pmet_HMR_2971_REV [endoplasmic reticulum] => (5Z,8Z,11Z)-eicosatrienoyl-CoA [endoplasmic reticulum] + AMP [endoplasmic reticulum] + PPi [endoplasmic reticulum]. (reversible) (No5), encoded by SLC27A2.
- 0.00957854 prot_P33121 [extracellular] + pmet_HMR_2971_REV [endoplasmic reticulum] => (5Z,8Z,11Z)-eicosatrienoyl-CoA [endoplasmic reticulum] + AMP [endoplasmic reticulum] + PPi [endoplasmic reticulum]. (reversible) (No6), encoded by ACSL1.
- 0.00957854 prot_Q9UKU0 [extracellular] + pmet_HMR_2971_REV [endoplasmic reticulum] => (5Z,8Z,11Z)-eicosatrienoyl-CoA [endoplasmic reticulum] + AMP [endoplasmic reticulum] + PPi [endoplasmic reticulum]. (reversible) (No7), encoded by ACSL6.
- 0.00957854 prot_Q9ULC5 [extracellular] + pmet_HMR_2971_REV [endoplasmic reticulum] => (5Z,8Z,11Z)-eicosatrienoyl-CoA [endoplasmic reticulum] + AMP [endoplasmic reticulum] + PPi [endoplasmic reticulum]. (reversible) (No8), encoded by ACSL5.
- 0.00957854 prot_O60488 [extracellular] + pmet_HMR_2972_REV [endoplasmic reticulum] => AMP [endoplasmic reticulum] + heneicosanoyl-CoA [endoplasmic reticulum] + PPi [endoplasmic reticulum]. (reversible) (No1), encoded by ACSL4.
- 0.00957854 prot_Q96GR2 [extracellular] + pmet_HMR_2972_REV [endoplasmic reticulum] => AMP [endoplasmic reticulum] + heneicosanoyl-CoA [endoplasmic reticulum] + PPi [endoplasmic reticulum]. (reversible) (No2), encoded by ACSBG1.
- 0.00957854 prot_O95573 [extracellular] + pmet_HMR_2972_REV [endoplasmic reticulum] => AMP [endoplasmic reticulum] + heneicosanoyl-CoA [endoplasmic reticulum] + PPi [endoplasmic reticulum]. (reversible) (No3), encoded by ACSL3.
- 0.00957854 prot_Q5FVE4 [extracellular] + pmet_HMR_2972_REV [endoplasmic reticulum] => AMP [endoplasmic reticulum] + heneicosanoyl-CoA [endoplasmic reticulum] + PPi [endoplasmic reticulum]. (reversible) (No4), encoded by ACSBG2.
- 0.00957854 prot_O14975 [extracellular] + pmet_HMR_2972_REV [endoplasmic reticulum] => AMP [endoplasmic reticulum] + heneicosanoyl-CoA [endoplasmic reticulum] + PPi [endoplasmic reticulum]. (reversible) (No5), encoded by SLC27A2.
- 0.00957854 prot_P33121 [extracellular] + pmet_HMR_2972_REV [endoplasmic reticulum] => AMP [endoplasmic reticulum] + heneicosanoyl-CoA [endoplasmic reticulum] + PPi [endoplasmic reticulum]. (reversible) (No6), encoded by ACSL1.
- 0.00957854 prot_Q9UKU0 [extracellular] + pmet_HMR_2972_REV [endoplasmic reticulum] => AMP [endoplasmic reticulum] + heneicosanoyl-CoA [endoplasmic reticulum] + PPi [endoplasmic reticulum]. (reversible) (No7), encoded by ACSL6.
- 0.00957854 prot_Q9ULC5 [extracellular] + pmet_HMR_2972_REV [endoplasmic reticulum] => AMP [endoplasmic reticulum] + heneicosanoyl-CoA [endoplasmic reticulum] + PPi [endoplasmic reticulum]. (reversible) (No8), encoded by ACSL5.
- 0.00957854 prot_O60488 [extracellular] + pmet_HMR_2973_REV [endoplasmic reticulum] => AMP [endoplasmic reticulum] + docosanoyl-CoA [endoplasmic reticulum] + PPi [endoplasmic reticulum]. (reversible) (No1), encoded by ACSL4.
- 0.00957854 prot_Q96GR2 [extracellular] + pmet_HMR_2973_REV [endoplasmic reticulum] => AMP [endoplasmic reticulum] + docosanoyl-CoA [endoplasmic reticulum] + PPi [endoplasmic reticulum]. (reversible) (No2), encoded by ACSBG1.
- 0.00957854 prot_O95573 [extracellular] + pmet_HMR_2973_REV [endoplasmic reticulum] => AMP [endoplasmic reticulum] + docosanoyl-CoA [endoplasmic reticulum] + PPi [endoplasmic reticulum]. (reversible) (No3), encoded by ACSL3.
- 0.00957854 prot_Q5FVE4 [extracellular] + pmet_HMR_2973_REV [endoplasmic reticulum] => AMP [endoplasmic reticulum] + docosanoyl-CoA [endoplasmic reticulum] + PPi [endoplasmic reticulum]. (reversible) (No4), encoded by ACSBG2.
- 0.00957854 prot_O14975 [extracellular] + pmet_HMR_2973_REV [endoplasmic reticulum] => AMP [endoplasmic reticulum] + docosanoyl-CoA [endoplasmic reticulum] + PPi [endoplasmic reticulum]. (reversible) (No5), encoded by SLC27A2.
- 0.00957854 prot_P33121 [extracellular] + pmet_HMR_2973_REV [endoplasmic reticulum] => AMP [endoplasmic reticulum] + docosanoyl-CoA [endoplasmic reticulum] + PPi [endoplasmic reticulum]. (reversible) (No6), encoded by ACSL1.
- 0.00957854 prot_Q9UKU0 [extracellular] + pmet_HMR_2973_REV [endoplasmic reticulum] => AMP [endoplasmic reticulum] + docosanoyl-CoA [endoplasmic reticulum] + PPi [endoplasmic reticulum]. (reversible) (No7), encoded by ACSL6.
- 0.00957854 prot_Q9ULC5 [extracellular] + pmet_HMR_2973_REV [endoplasmic reticulum] => AMP [endoplasmic reticulum] + docosanoyl-CoA [endoplasmic reticulum] + PPi [endoplasmic reticulum]. (reversible) (No8), encoded by ACSL5.
- 0.00957854 prot_O60488 [extracellular] + pmet_HMR_2974_REV [endoplasmic reticulum] => (13Z)-docosenoyl-CoA [endoplasmic reticulum] + AMP [endoplasmic reticulum] + PPi [endoplasmic reticulum]. (reversible) (No1), encoded by ACSL4.
- 0.00957854 prot_Q96GR2 [extracellular] + pmet_HMR_2974_REV [endoplasmic reticulum] => (13Z)-docosenoyl-CoA [endoplasmic reticulum] + AMP [endoplasmic reticulum] + PPi [endoplasmic reticulum]. (reversible) (No2), encoded by ACSBG1.
- 0.00957854 prot_O95573 [extracellular] + pmet_HMR_2974_REV [endoplasmic reticulum] => (13Z)-docosenoyl-CoA [endoplasmic reticulum] + AMP [endoplasmic reticulum] + PPi [endoplasmic reticulum]. (reversible) (No3), encoded by ACSL3.
- 0.00957854 prot_Q5FVE4 [extracellular] + pmet_HMR_2974_REV [endoplasmic reticulum] => (13Z)-docosenoyl-CoA [endoplasmic reticulum] + AMP [endoplasmic reticulum] + PPi [endoplasmic reticulum]. (reversible) (No4), encoded by ACSBG2.
- 0.00957854 prot_O14975 [extracellular] + pmet_HMR_2974_REV [endoplasmic reticulum] => (13Z)-docosenoyl-CoA [endoplasmic reticulum] + AMP [endoplasmic reticulum] + PPi [endoplasmic reticulum]. (reversible) (No5), encoded by SLC27A2.
- 0.00957854 prot_P33121 [extracellular] + pmet_HMR_2974_REV [endoplasmic reticulum] => (13Z)-docosenoyl-CoA [endoplasmic reticulum] + AMP [endoplasmic reticulum] + PPi [endoplasmic reticulum]. (reversible) (No6), encoded by ACSL1.
- 0.00957854 prot_Q9UKU0 [extracellular] + pmet_HMR_2974_REV [endoplasmic reticulum] => (13Z)-docosenoyl-CoA [endoplasmic reticulum] + AMP [endoplasmic reticulum] + PPi [endoplasmic reticulum]. (reversible) (No7), encoded by ACSL6.
- 0.00957854 prot_Q9ULC5 [extracellular] + pmet_HMR_2974_REV [endoplasmic reticulum] => (13Z)-docosenoyl-CoA [endoplasmic reticulum] + AMP [endoplasmic reticulum] + PPi [endoplasmic reticulum]. (reversible) (No8), encoded by ACSL5.
- 0.00957854 prot_O60488 [extracellular] + pmet_HMR_2975_REV [endoplasmic reticulum] => (11Z)-docosenoyl-CoA [endoplasmic reticulum] + AMP [endoplasmic reticulum] + PPi [endoplasmic reticulum]. (reversible) (No1), encoded by ACSL4.
- 0.00957854 prot_Q96GR2 [extracellular] + pmet_HMR_2975_REV [endoplasmic reticulum] => (11Z)-docosenoyl-CoA [endoplasmic reticulum] + AMP [endoplasmic reticulum] + PPi [endoplasmic reticulum]. (reversible) (No2), encoded by ACSBG1.
- 0.00957854 prot_O95573 [extracellular] + pmet_HMR_2975_REV [endoplasmic reticulum] => (11Z)-docosenoyl-CoA [endoplasmic reticulum] + AMP [endoplasmic reticulum] + PPi [endoplasmic reticulum]. (reversible) (No3), encoded by ACSL3.
- 0.00957854 prot_Q5FVE4 [extracellular] + pmet_HMR_2975_REV [endoplasmic reticulum] => (11Z)-docosenoyl-CoA [endoplasmic reticulum] + AMP [endoplasmic reticulum] + PPi [endoplasmic reticulum]. (reversible) (No4), encoded by ACSBG2.
- 0.00957854 prot_O14975 [extracellular] + pmet_HMR_2975_REV [endoplasmic reticulum] => (11Z)-docosenoyl-CoA [endoplasmic reticulum] + AMP [endoplasmic reticulum] + PPi [endoplasmic reticulum]. (reversible) (No5), encoded by SLC27A2.
- 0.00957854 prot_P33121 [extracellular] + pmet_HMR_2975_REV [endoplasmic reticulum] => (11Z)-docosenoyl-CoA [endoplasmic reticulum] + AMP [endoplasmic reticulum] + PPi [endoplasmic reticulum]. (reversible) (No6), encoded by ACSL1.
- 0.00957854 prot_Q9UKU0 [extracellular] + pmet_HMR_2975_REV [endoplasmic reticulum] => (11Z)-docosenoyl-CoA [endoplasmic reticulum] + AMP [endoplasmic reticulum] + PPi [endoplasmic reticulum]. (reversible) (No7), encoded by ACSL6.
- 0.00957854 prot_Q9ULC5 [extracellular] + pmet_HMR_2975_REV [endoplasmic reticulum] => (11Z)-docosenoyl-CoA [endoplasmic reticulum] + AMP [endoplasmic reticulum] + PPi [endoplasmic reticulum]. (reversible) (No8), encoded by ACSL5.
- 0.00957854 prot_O60488 [extracellular] + pmet_HMR_2976_REV [endoplasmic reticulum] => AMP [endoplasmic reticulum] + PPi [endoplasmic reticulum] + tricosanoyl-CoA [endoplasmic reticulum]. (reversible) (No1), encoded by ACSL4.
- 0.00957854 prot_Q96GR2 [extracellular] + pmet_HMR_2976_REV [endoplasmic reticulum] => AMP [endoplasmic reticulum] + PPi [endoplasmic reticulum] + tricosanoyl-CoA [endoplasmic reticulum]. (reversible) (No2), encoded by ACSBG1.
- 0.00957854 prot_O95573 [extracellular] + pmet_HMR_2976_REV [endoplasmic reticulum] => AMP [endoplasmic reticulum] + PPi [endoplasmic reticulum] + tricosanoyl-CoA [endoplasmic reticulum]. (reversible) (No3), encoded by ACSL3.
- 0.00957854 prot_Q5FVE4 [extracellular] + pmet_HMR_2976_REV [endoplasmic reticulum] => AMP [endoplasmic reticulum] + PPi [endoplasmic reticulum] + tricosanoyl-CoA [endoplasmic reticulum]. (reversible) (No4), encoded by ACSBG2.
- 0.00957854 prot_O14975 [extracellular] + pmet_HMR_2976_REV [endoplasmic reticulum] => AMP [endoplasmic reticulum] + PPi [endoplasmic reticulum] + tricosanoyl-CoA [endoplasmic reticulum]. (reversible) (No5), encoded by SLC27A2.
- 0.00957854 prot_P33121 [extracellular] + pmet_HMR_2976_REV [endoplasmic reticulum] => AMP [endoplasmic reticulum] + PPi [endoplasmic reticulum] + tricosanoyl-CoA [endoplasmic reticulum]. (reversible) (No6), encoded by ACSL1.
- 0.00957854 prot_Q9UKU0 [extracellular] + pmet_HMR_2976_REV [endoplasmic reticulum] => AMP [endoplasmic reticulum] + PPi [endoplasmic reticulum] + tricosanoyl-CoA [endoplasmic reticulum]. (reversible) (No7), encoded by ACSL6.
- 0.00957854 prot_Q9ULC5 [extracellular] + pmet_HMR_2976_REV [endoplasmic reticulum] => AMP [endoplasmic reticulum] + PPi [endoplasmic reticulum] + tricosanoyl-CoA [endoplasmic reticulum]. (reversible) (No8), encoded by ACSL5.
- 0.00957854 prot_O60488 [extracellular] + pmet_HMR_2977_REV [endoplasmic reticulum] => AMP [endoplasmic reticulum] + PPi [endoplasmic reticulum] + tetracosanoyl-CoA [endoplasmic reticulum]. (reversible) (No1), encoded by ACSL4.
- 0.00957854 prot_Q96GR2 [extracellular] + pmet_HMR_2977_REV [endoplasmic reticulum] => AMP [endoplasmic reticulum] + PPi [endoplasmic reticulum] + tetracosanoyl-CoA [endoplasmic reticulum]. (reversible) (No2), encoded by ACSBG1.
- 0.00957854 prot_O95573 [extracellular] + pmet_HMR_2977_REV [endoplasmic reticulum] => AMP [endoplasmic reticulum] + PPi [endoplasmic reticulum] + tetracosanoyl-CoA [endoplasmic reticulum]. (reversible) (No3), encoded by ACSL3.
- 0.00957854 prot_Q5FVE4 [extracellular] + pmet_HMR_2977_REV [endoplasmic reticulum] => AMP [endoplasmic reticulum] + PPi [endoplasmic reticulum] + tetracosanoyl-CoA [endoplasmic reticulum]. (reversible) (No4), encoded by ACSBG2.
- 0.00957854 prot_O14975 [extracellular] + pmet_HMR_2977_REV [endoplasmic reticulum] => AMP [endoplasmic reticulum] + PPi [endoplasmic reticulum] + tetracosanoyl-CoA [endoplasmic reticulum]. (reversible) (No5), encoded by SLC27A2.
- 0.00957854 prot_P33121 [extracellular] + pmet_HMR_2977_REV [endoplasmic reticulum] => AMP [endoplasmic reticulum] + PPi [endoplasmic reticulum] + tetracosanoyl-CoA [endoplasmic reticulum]. (reversible) (No6), encoded by ACSL1.
- 0.00957854 prot_Q9UKU0 [extracellular] + pmet_HMR_2977_REV [endoplasmic reticulum] => AMP [endoplasmic reticulum] + PPi [endoplasmic reticulum] + tetracosanoyl-CoA [endoplasmic reticulum]. (reversible) (No7), encoded by ACSL6.
- 0.00957854 prot_Q9ULC5 [extracellular] + pmet_HMR_2977_REV [endoplasmic reticulum] => AMP [endoplasmic reticulum] + PPi [endoplasmic reticulum] + tetracosanoyl-CoA [endoplasmic reticulum]. (reversible) (No8), encoded by ACSL5.
- 0.00957854 prot_O60488 [extracellular] + pmet_HMR_2978_REV [endoplasmic reticulum] => (15Z)-tetracosenoyl-CoA [endoplasmic reticulum] + AMP [endoplasmic reticulum] + PPi [endoplasmic reticulum]. (reversible) (No1), encoded by ACSL4.
- 0.00957854 prot_Q96GR2 [extracellular] + pmet_HMR_2978_REV [endoplasmic reticulum] => (15Z)-tetracosenoyl-CoA [endoplasmic reticulum] + AMP [endoplasmic reticulum] + PPi [endoplasmic reticulum]. (reversible) (No2), encoded by ACSBG1.
- 0.00957854 prot_O95573 [extracellular] + pmet_HMR_2978_REV [endoplasmic reticulum] => (15Z)-tetracosenoyl-CoA [endoplasmic reticulum] + AMP [endoplasmic reticulum] + PPi [endoplasmic reticulum]. (reversible) (No3), encoded by ACSL3.
- 0.00957854 prot_Q5FVE4 [extracellular] + pmet_HMR_2978_REV [endoplasmic reticulum] => (15Z)-tetracosenoyl-CoA [endoplasmic reticulum] + AMP [endoplasmic reticulum] + PPi [endoplasmic reticulum]. (reversible) (No4), encoded by ACSBG2.
- 0.00957854 prot_O14975 [extracellular] + pmet_HMR_2978_REV [endoplasmic reticulum] => (15Z)-tetracosenoyl-CoA [endoplasmic reticulum] + AMP [endoplasmic reticulum] + PPi [endoplasmic reticulum]. (reversible) (No5), encoded by SLC27A2.
- 0.00957854 prot_P33121 [extracellular] + pmet_HMR_2978_REV [endoplasmic reticulum] => (15Z)-tetracosenoyl-CoA [endoplasmic reticulum] + AMP [endoplasmic reticulum] + PPi [endoplasmic reticulum]. (reversible) (No6), encoded by ACSL1.
- 0.00957854 prot_Q9UKU0 [extracellular] + pmet_HMR_2978_REV [endoplasmic reticulum] => (15Z)-tetracosenoyl-CoA [endoplasmic reticulum] + AMP [endoplasmic reticulum] + PPi [endoplasmic reticulum]. (reversible) (No7), encoded by ACSL6.
- 0.00957854 prot_Q9ULC5 [extracellular] + pmet_HMR_2978_REV [endoplasmic reticulum] => (15Z)-tetracosenoyl-CoA [endoplasmic reticulum] + AMP [endoplasmic reticulum] + PPi [endoplasmic reticulum]. (reversible) (No8), encoded by ACSL5.
- 0.00957854 prot_O60488 [extracellular] + pmet_HMR_2979_REV [endoplasmic reticulum] => AMP [endoplasmic reticulum] + hexacosanoyl-CoA [endoplasmic reticulum] + PPi [endoplasmic reticulum]. (reversible) (No1), encoded by ACSL4.
- 0.00957854 prot_Q96GR2 [extracellular] + pmet_HMR_2979_REV [endoplasmic reticulum] => AMP [endoplasmic reticulum] + hexacosanoyl-CoA [endoplasmic reticulum] + PPi [endoplasmic reticulum]. (reversible) (No2), encoded by ACSBG1.
- 0.00957854 prot_O95573 [extracellular] + pmet_HMR_2979_REV [endoplasmic reticulum] => AMP [endoplasmic reticulum] + hexacosanoyl-CoA [endoplasmic reticulum] + PPi [endoplasmic reticulum]. (reversible) (No3), encoded by ACSL3.
- 0.00957854 prot_Q5FVE4 [extracellular] + pmet_HMR_2979_REV [endoplasmic reticulum] => AMP [endoplasmic reticulum] + hexacosanoyl-CoA [endoplasmic reticulum] + PPi [endoplasmic reticulum]. (reversible) (No4), encoded by ACSBG2.
- 0.00957854 prot_O14975 [extracellular] + pmet_HMR_2979_REV [endoplasmic reticulum] => AMP [endoplasmic reticulum] + hexacosanoyl-CoA [endoplasmic reticulum] + PPi [endoplasmic reticulum]. (reversible) (No5), encoded by SLC27A2.
- 0.00957854 prot_P33121 [extracellular] + pmet_HMR_2979_REV [endoplasmic reticulum] => AMP [endoplasmic reticulum] + hexacosanoyl-CoA [endoplasmic reticulum] + PPi [endoplasmic reticulum]. (reversible) (No6), encoded by ACSL1.
- 0.00957854 prot_Q9UKU0 [extracellular] + pmet_HMR_2979_REV [endoplasmic reticulum] => AMP [endoplasmic reticulum] + hexacosanoyl-CoA [endoplasmic reticulum] + PPi [endoplasmic reticulum]. (reversible) (No7), encoded by ACSL6.
- 0.00957854 prot_Q9ULC5 [extracellular] + pmet_HMR_2979_REV [endoplasmic reticulum] => AMP [endoplasmic reticulum] + hexacosanoyl-CoA [endoplasmic reticulum] + PPi [endoplasmic reticulum]. (reversible) (No8), encoded by ACSL5.
- 0.00957854 prot_O60488 [extracellular] + pmet_HMR_2980_REV [endoplasmic reticulum] => AMP [endoplasmic reticulum] + hexacosenoyl-CoA [endoplasmic reticulum] + PPi [endoplasmic reticulum]. (reversible) (No1), encoded by ACSL4.
- 0.00957854 prot_Q96GR2 [extracellular] + pmet_HMR_2980_REV [endoplasmic reticulum] => AMP [endoplasmic reticulum] + hexacosenoyl-CoA [endoplasmic reticulum] + PPi [endoplasmic reticulum]. (reversible) (No2), encoded by ACSBG1.
- 0.00957854 prot_O95573 [extracellular] + pmet_HMR_2980_REV [endoplasmic reticulum] => AMP [endoplasmic reticulum] + hexacosenoyl-CoA [endoplasmic reticulum] + PPi [endoplasmic reticulum]. (reversible) (No3), encoded by ACSL3.
- 0.00957854 prot_Q5FVE4 [extracellular] + pmet_HMR_2980_REV [endoplasmic reticulum] => AMP [endoplasmic reticulum] + hexacosenoyl-CoA [endoplasmic reticulum] + PPi [endoplasmic reticulum]. (reversible) (No4), encoded by ACSBG2.
- 0.00957854 prot_O14975 [extracellular] + pmet_HMR_2980_REV [endoplasmic reticulum] => AMP [endoplasmic reticulum] + hexacosenoyl-CoA [endoplasmic reticulum] + PPi [endoplasmic reticulum]. (reversible) (No5), encoded by SLC27A2.
- 0.00957854 prot_P33121 [extracellular] + pmet_HMR_2980_REV [endoplasmic reticulum] => AMP [endoplasmic reticulum] + hexacosenoyl-CoA [endoplasmic reticulum] + PPi [endoplasmic reticulum]. (reversible) (No6), encoded by ACSL1.